De Novo Triacylglycerol Biosynthesis TG(18:0/18:3(9Z,12Z,15Z)/20:4(5Z,8Z,11Z,14Z)) (SMP0074664, PW075680)

Organism: Bos taurus
Category: Metabolic

Description
A triglyceride (TG, triacylglycerol, TAG, or triacylglyceride) is an ester derived from glycerol and three fatty acids. Triglycerides are the main constituents of body fat in humans and other animals, as well as vegetable fat. They are also present in the blood to enable the bidirectional transference of adipose fat and blood glucose from the liver, and are a major component of human skin oils (Wikipedia). De novo biosynthesis of triglycerides is also known as the phosphatidic acid pathway, and it is mainly associated with the liver and adipose tissue. All membrane-localized enzymes are coloured dark green in the image. First, dihydroxyacetone phosphate (or glycerone phosphate) from glycolysis is used by the cytosolic enzyme glycerol-3-phosphate dehydrogenase [NAD(+)] to synthesize sn-glycerol 3-phosphate. Second, the mitochondrial outer membrane enzyme glycerol-3-phosphate acyltransferase esterifies an acyl-group to the sn-1 position of sn-glycerol 3-phosphate to form 1-acyl-sn-glycerol 3-phosphate (lysophosphatidic acid or LPA). The next three steps are localized to the endoplasmic reticulum membrane. The enzyme 1-acyl-sn-glycerol-3-phosphate acyltransferase converts LPA into phosphatidic acid (1,2-diacyl-sn-glycerol 3-phosphate) by esterifying an acyl-group to the sn-2 position of the glycerol backbone. Next, magnesium-dependent phosphatidate phosphatase catalyzes the conversion of phosphatidic acid into diacylglycerol. Last, the enzyme diacylglycerol O-acyltransferase synthesizes triacylglycerol from diacylglycerol and a fatty acyl-CoA.

Proteins
Glycerol-3-phosphate dehydrogenase [NAD(+)], cytoplasmic (GPD1, Q5EA88); Dihydroxyacetone phosphate acyltransferase (GNPAT, A4IF87); Lipin 1 (LPIN1, E1BPE8); Diacylglycerol O-acyltransferase 1 (DGAT1, Q8MK44); 1-acyl-sn-glycerol-3-phosphate acyltransferase alpha (AGPAT1, Q95JH2)

Metabolites
Arachidonyl-CoA; Coenzyme A; DG(18:0/18:3(9Z,12Z,15Z)/0:0); Dihydroxyacetone phosphate; Glycerol 3-phosphate; Hydrogen Ion; LPA(18:0/0:0); NAD; NADH; PA(18:0/18:3(9Z,12Z,15Z)); Phosphate; Stearoyl-CoA; TG(18:0/18:3(9Z,12Z,15Z)/20:4(5Z,8Z,11Z,14Z)); Water; alpha-Linolenoyl-CoA

Reactions and transport
1. NADH + Dihydroxyacetone phosphate + Hydrogen Ion => NAD + Glycerol 3-phosphate; catalysed by Glycerol-3-phosphate dehydrogenase [NAD(+)], cytoplasmic (GPD1)
2. Stearoyl-CoA + Glycerol 3-phosphate => Coenzyme A + LPA(18:0/0:0); catalysed by Dihydroxyacetone phosphate acyltransferase (GNPAT)
3. Transport: LPA(18:0/0:0) [Mitochondrial Outer Membrane] => LPA(18:0/0:0) [Endoplasmic Reticulum Membrane]
4. LPA(18:0/0:0) + alpha-Linolenoyl-CoA => Coenzyme A + PA(18:0/18:3(9Z,12Z,15Z)); catalysed by 1-acyl-sn-glycerol-3-phosphate acyltransferase alpha (AGPAT1)
5. PA(18:0/18:3(9Z,12Z,15Z)) + Water => DG(18:0/18:3(9Z,12Z,15Z)/0:0) + Phosphate; catalysed by Lipin 1 (LPIN1)
6. DG(18:0/18:3(9Z,12Z,15Z)/0:0) + Arachidonyl-CoA => Coenzyme A + TG(18:0/18:3(9Z,12Z,15Z)/20:4(5Z,8Z,11Z,14Z)); catalysed by Diacylglycerol O-acyltransferase 1 (DGAT1)

Linked pathways
Glycolysis via Dihydroxyacetone phosphate